One subsystem of modelGb1_bin20 (Angione-Lab/XTREAM-WP2-metabolic-modelling), a genome-scale metabolic model of an organism or community that the file does not name: 16 reactions and 10 genes.
The model file names no subsystems; reactions are grouped by the subsystem or pathway that their identifiers have in BiGG, VMH, KEGG or MetaCyc, so a group may be only a fragment of its pathway.

1. Enolase, EC 4.2.1.11
   D-Glycerate 2-phosphate ⇌ H2O + Phosphoenolpyruvate  (cytosol)
   Genes: NODE_93037_length_1674_cov_32_090797

2. Pyruvate kinase, EC 2.7.1.40
   ADP + H+ + Phosphoenolpyruvate → ATP + Pyruvate  (cytosol)
   Genes: NODE_4105_length_10024_cov_30_254690

3. Pyruvate dehydrogenase, EC 1.2.1.51, 1.2.4.1, 1.8.1.4, 2.3.1.12
   Coenzyme A + Nicotinamide adenine dinucleotide + Pyruvate → Acetyl-CoA + CO2 + Nicotinamide adenine dinucleotide - reduced  (cytosol)
   Genes: NODE_43427_length_2672_cov_19_471532 or NODE_95708_length_1645_cov_16_761006

4. Fructose-bisphosphatase, EC 3.1.3.11
   D-Fructose 1,6-bisphosphate + H2O → D-Fructose 6-phosphate + Phosphate  (cytosol)
   Genes: NODE_29081_length_3384_cov_26_089216

5. Fructose 6-phosphate aldolase, EC 4.1.2
   D-Fructose 6-phosphate ⇌ Dihydroxyacetone + Glyceraldehyde 3-phosphate  (cytosol)

6. Glyceraldehyde-3-phosphate dehydrogenase, EC 1.2.1.12, 1.2.1.59
   Glyceraldehyde 3-phosphate + Nicotinamide adenine dinucleotide + Phosphate ⇌ 3-Phospho-D-glyceroyl phosphate + H+ + Nicotinamide adenine dinucleotide - reduced  (cytosol)

7. Glyceraldehyde-3-phosphate dehydrogenase (NAD(P)+) (phosphorylating), EC 1.2.1.13, 1.2.1.59
   3-Phospho-D-glyceroyl phosphate + H+ + Nicotinamide adenine dinucleotide phosphate - reduced → Glyceraldehyde 3-phosphate + Nicotinamide adenine dinucleotide phosphate + Phosphate  (cytosol)
   Genes: NODE_69808_length_2005_cov_29_462564

8. GD3P2
   Glyceraldehyde 3-phosphate + H2O + Nicotinamide adenine dinucleotide phosphate → 3-Phospho-D-glycerate + 2 H+ + Nicotinamide adenine dinucleotide phosphate - reduced  (cytosol)
   Genes: NODE_69808_length_2005_cov_29_462564

9. Phosphoglycerate kinase, EC 2.7.2.3
   3-Phospho-D-glycerate + ATP ⇌ 3-Phospho-D-glyceroyl phosphate + ADP  (cytosol)
   Genes: NODE_30161_length_3316_cov_29_567924

10. Phosphoglycerate mutase, EC 5.4.2.1, 5.4.2.11, 5.4.2.12
   D-Glycerate 2-phosphate ⇌ 3-Phospho-D-glycerate  (cytosol)
   Genes: NODE_63300_length_2127_cov_27_052124

11. Glucose 6 phosphate isomerase, EC 5.3.1.9
   Beta D glucose 6 phosphate ⇌ D-Fructose 6-phosphate  (cytosol)
   Genes: NODE_174392_length_1109_cov_28_400380

12. Glucose-6-phosphate isomerase, EC 5.3.1.9
   D-Glucose 6-phosphate ⇌ D-Fructose 6-phosphate  (cytosol)
   Genes: NODE_174392_length_1109_cov_28_400380

13. Aldose 1-epimerase (glucose)
   D-Glucose (glc__bD_c) ⇌ D-Glucose (glc__D_c)  (cytosol)

14. Hexokinase (D-glucose:ATP), EC 2.7.1.1, 2.7.1.2
   ATP + D-Glucose → ADP + D-Glucose 6-phosphate + H+  (cytosol)
   Genes: NODE_60039_length_2197_cov_30_693277

15. Glycine-cleavage complex, EC 1.8.1.4
   Dihydrolipolprotein H2S2X + Nicotinamide adenine dinucleotide → H+ + Lipoylprotein S2X + Nicotinamide adenine dinucleotide - reduced  (cytosol)
   Genes: NODE_43427_length_2672_cov_19_471532

16. Glucokinase
   ATP + D-Glucose → ADP + Beta D glucose 6 phosphate + H+  (cytosol)
   Genes: NODE_60039_length_2197_cov_30_693277

Genes: NODE_93037_length_1674_cov_32_090797, NODE_29081_length_3384_cov_26_089216, NODE_174392_length_1109_cov_28_400380, NODE_69808_length_2005_cov_29_462564, NODE_43427_length_2672_cov_19_471532, NODE_60039_length_2197_cov_30_693277, NODE_95708_length_1645_cov_16_761006, NODE_30161_length_3316_cov_29_567924, NODE_63300_length_2127_cov_27_052124, NODE_4105_length_10024_cov_30_254690

Subsystem: Glycolysis / Gluconeogenesis